Gut microbiome atlas model msp_0422: Methane metabolism
Organism: Romboutsia timonensis (metagenomic species pangenome msp_0422)
7 reactions.
The model file names no subsystems; reactions are grouped by the subsystem or pathway that their identifiers have in BiGG, VMH, KEGG or MetaCyc, so a group may be only a fragment of its pathway.

- NAD + S-(Hydroxymethyl)glutathione => NADH + H+ + S-Formylglutathione in the cytosol. S-(hydroxymethyl)glutathione dehydrogenase (EC 1.1.1.284), no gene assigned.
- H2O + CO + Oxidizedferredoxin <=> CO2 + 3 H+ + Reducedferredoxin in the cytosol. carbon-monoxide,water:ferredoxin oxidoreductase (EC 1.2.7.4), no gene assigned.
- H2O + Formylmethanofuran <=> Formate + Methanofuran in the cytosol. rxn07849 (EC 1.2.99.5), no gene assigned.
- NADP + Formate => NADPH + CO2 in the cytosol. Formate:NADP+ oxidoreductase (EC 1.2.1.43), no gene assigned.
- ATP + D-fructose-6-phosphate => ADP + D-fructose-1,6-bisphosphate in the cytosol. ATP:D-fructose-6-phosphate 1-phosphotransferase (EC 2.7.1.11), no gene assigned.
- H2O + D-fructose-1,6-bisphosphate => Phosphate + H+ + D-fructose-6-phosphate in the cytosol. D-Fructose-1,6-bisphosphate 1-phosphohydrolase (EC 3.1.3.11), no gene assigned.
- D-fructose-1,6-bisphosphate <=> Glycerone-phosphate + Glyceraldehyde3-phosphate in the cytosol. D-Fructose-1,6-bisphosphate D-glyceraldehyde-3-phosphate-lyase (EC 4.1.2.13), no gene assigned.